Lactobacillus rhamnosus strain Lrh39 (Tjmoutinho/Lactobacillus): Butanoate metabolism
Organism: Lacticaseibacillus rhamnosus
3 reactions and 4 genes.
The model file names no subsystems; reactions are grouped by the subsystem or pathway that their identifiers have in BiGG, VMH, KEGG or MetaCyc, so a group may be only a fragment of its pathway.

reaction | equation | compartment | EC | gene rule | PMID
rxn02115_c: (R)-Acetoin racemase | ACTN <-> (S)-Acetoin | cytosol | 5.1.2.4 | 47715_._278_._peg_._514 or 47715_._278_._peg_._846 | -
rxn02527_c: rxn02527 | NADH + H+ + Butanal <-> NAD + n-Butanol | cytosol | 1.1.1.- | 47715_._278_._peg_._758 | -
rxn00988_c: Acetoacetate:CoA ligase (AMP-forming) | ATP + CoA + Acetoacetate -> PPi + AMP + H+ + Acetoacetyl-CoA | cytosol | 6.2.1.16 | 47715_._278_._peg_._3210 | -

Genes: 47715_._278_._peg_._514, 47715_._278_._peg_._846, 47715_._278_._peg_._758, 47715_._278_._peg_._3210